AL3-h (cdanielmachado/yeast_36_strains): Sterol Biosynthesis
Organism: Saccharomyces cerevisiae S288C
7 reactions and 5 genes.
The model file names no subsystems; reactions are grouped by the subsystem or pathway that their identifiers have in BiGG, VMH, KEGG or MetaCyc, so a group may be only a fragment of its pathway.

- Coenzyme A + R Mevalonate + 2 Nicotinamide adenine dinucleotide phosphate <-> 2 H+ + Hydroxymethylglutaryl CoA + 2 Nicotinamide adenine dinucleotide phosphate - reduced in the cytosol. Hydroxymethylglutaryl CoA reductase (EC 1.1.1.34), encoded by HMG2 or HMG1.
- ATP + R Mevalonate -> R 5 Phosphomevalonate + ADP + H+ in the cytosol. Mevalonate kinase  atp (EC 2.7.1.36), encoded by ERG12.
- R 5 Phosphomevalonate + ATP -> R 5 Diphosphomevalonate + ADP in the cytosol. Phosphomevalonate kinase (EC 2.7.4.2), encoded by ERG8.
- R 5 Diphosphomevalonate + ATP -> ADP + CO2 + Isopentenyl diphosphate + Phosphate in the cytosol. Diphosphomevalonate decarboxylase (EC 4.1.1.33), encoded by MVD1.
- CTP + R Mevalonate -> R 5 Phosphomevalonate + CDP + H+ in the cytosol. Mevalonate kinase  ctp (EC 2.7.1.36), encoded by ERG12.
- GTP + R Mevalonate -> R 5 Phosphomevalonate + GDP + H+ in the cytosol. Mevalonate kinase  gtp (EC 2.7.1.36), encoded by ERG12.
- R Mevalonate + UTP -> R 5 Phosphomevalonate + H+ + UDP in the cytosol. Mevalonate kinase  utp (EC 2.7.1.36), encoded by ERG12.